Inorganic Ion Transport and Metabolism in an organism or community that the file does not name
Subsystem of lane122s000720_shovill (franciscozorrilla/soil_auxo), a genome-scale metabolic model of an organism or community that the file does not name. It holds 33 reactions and 16 genes.
The model file names no subsystems; reactions are grouped by the subsystem or pathway that their identifiers have in BiGG, VMH, KEGG or MetaCyc, so a group may be only a fragment of its pathway.

1. Arsenate reductase (ASR), EC 1.20.4.1
   Arsenate + 2 Reduced glutathione + 2 H+ => Arsenite + Oxidized glutathione + H2O  (cytosol)
   Genes: contig00001_1664 or contig00002_186

2. Cadmium (+2) transport in via permease (no H+) (CD2tpp)
   Cadmium [periplasm] => Cadmium [cytosol]

3. Chloride ion transport in via diffusion (periplasm) (CLtipp)
   Chloride [periplasm] => Chloride [cytosol]

4. Cuprous Oxidase (Cu+1) (CU1Opp), EC 1.16.3
   4 Cu+ + 4 H+ + O2 => 4 Copper + 2 H2O  (periplasm)
   Genes: contig00004_249

5. Cyanide sulfurtransferase (periplasmic) (CYANSTpp), EC 2.8.1.1
   Hydrogen cyanide + Thiosulfate => H+ + Sulfite + Thiocyanate  (periplasm)
   Genes: contig00001_1842

6. Glycosyl transferase (ENTERGLCT1)
   Enterochelin + UDPglucose => Enterobactin monoglycosylated + H+ + UDP  (cytosol)
   Genes: contig00001_350

7. Glycosyl transferase (ENTERGLCT2)
   Enterobactin monoglycosylated + UDPglucose => H+ + Salmochelin-S4 + UDP  (cytosol)
   Genes: contig00001_350

8. FMNH2-dependent monooxygenase (FDMO), EC 1.14.14.5
   Reduced FMN + Isethionic acid + O2 => FMN C17H19N4O9P + Glycolaldehyde + H2O + H+ + Sulfite  (cytosol)
   Genes: contig00001_2130

9. FMNH2-dependent monooxygenase (methanesulfonate) (FDMO2), EC 1.14.14.34, 1.14.14.5
   Reduced FMN + Methanesulfonate + O2 => Formaldehyde + FMN C17H19N4O9P + H2O + H+ + Sulfite  (cytosol)
   Genes: contig00001_2130

10. FMNH2-dependent monooxygenase (ethanesulfonate) (FDMO3)
   Ethanesulfonate + Reduced FMN + O2 => Acetaldehyde + FMN C17H19N4O9P + H2O + H+ + Sulfite  (cytosol)
   Genes: contig00001_2130

11. FMNH2-dependent monooxygenase (butanesulfonate) (FDMO4), EC 1.14.14.5
   Butanesulfonate + Reduced FMN + O2 => Butanal + FMN C17H19N4O9P + H2O + H+ + Sulfite  (cytosol)
   Genes: contig00001_2130

12. FMNH2-dependent monooxygenase (sulfoacetate) (FDMO6)
   Reduced FMN + O2 + Sulfoacetate => FMN C17H19N4O9P + Glyoxylate + H2O + H+ + Sulfite  (cytosol)
   Genes: contig00001_2130

13. Iron (II) transport via ABC system (periplasm) (FE2abcpp)
   ATP [cytosol] + Fe2+ [periplasm] + H2O [cytosol] => ADP [cytosol] + Fe2+ [cytosol] + H+ [cytosol] + Phosphate [cytosol]
   Genes: contig00001_1988

14. Iron (II) transport in via proton symport (periplasm) (FE2t2pp)
   Fe2+ [periplasm] + H+ [periplasm] => Fe2+ [cytosol] + H+ [cytosol]
   Genes: contig00003_196

15. Iron transport from ferric-dicitrate via ABC system (periplasm) (FE3DCITabcpp)
   ATP [cytosol] + Fe(III)dicitrate [periplasm] + H2O [cytosol] => ADP [cytosol] + 2 Citrate [cytosol] + Iron (Fe3+) [cytosol] + H+ [cytosol] + Phosphate [cytosol]
   Genes: contig00002_427 or contig00003_31

16. Enterochelin transport (secretion periplasm) (FEENTERtex)
   Enterochelin [periplasm] + H+ [periplasm] => Enterochelin [extracellular space] + H+ [cytosol]

17. Ferroxidase (FEROpp), EC 1.16.3.1
   4 Fe2+ + 4 H+ + O2 => 4 Iron (Fe3+) + 2 H2O  (periplasm)
   Genes: contig00004_249

18. Hydrogen sulfide oxidation (H2SO)
   Hydrogen sulfide + 2 O2 => 2 H+ + Sulfate  (cytosol)
   Genes: none (spontaneous)

19. Mercury (Hg+2) transport out via proton antiport (periplasm) (HG2t3pp)
   H+ [periplasm] + Mercury charged 2 [cytosol] => H+ [cytosol] + Mercury charged 2 [periplasm]

20. Potassium transport out via proton antiport (periplasm) (Kt3pp)
   H+ [periplasm] + Potassium [cytosol] => H+ [cytosol] + Potassium [periplasm]
   Genes: contig00003_24

21. Manganese Mn2 transport via ABC system periplasm (MNabc_1), EC 3.6.3.35
   ATP [cytosol] + H2O [cytosol] + Manganese [periplasm] => ADP [cytosol] + H+ [cytosol] + Manganese [cytosol] + Phosphate [cytosol]
   Genes: contig00002_427 or contig00004_133

22. Molybdate transport via ABC system (periplasm) (MOBDabcpp), EC 3.6.3.29
   ATP [cytosol] + H2O [cytosol] + Molybdate [periplasm] => ADP [cytosol] + H+ [cytosol] + Molybdate [cytosol] + Phosphate [cytosol]
   Genes: contig00002_427 or contig00003_412

23. Sodium transport out via proton antiport (cytoplasm to periplasm) (NAt3pp)
   H+ [periplasm] + Sodium [cytosol] => H+ [cytosol] + Sodium [periplasm]
   Genes: contig00003_24

24. Ammonia reversible transport (periplasm) (NH4tpp)
   Ammonium [periplasm] <=> Ammonium [cytosol]
   Genes: none (spontaneous)

25. Nickel transport via ABC system (uptake, periplasm) (NI2uabcpp), EC 3.6.3.24
   ATP [cytosol] + H2O [cytosol] + Nickel [periplasm] => ADP [cytosol] + H+ [cytosol] + Nickel [cytosol] + Phosphate [cytosol]
   Genes: contig00004_133 or contig00004_283

26. O2 transport via diffusion (periplasm) (O2tpp)
   O2 [periplasm] <=> O2 [cytosol]
   Genes: none (spontaneous)

27. Phosphate transport via ABC system (uptake, periplasm) (PIuabcpp), EC 3.6.3.27
   ATP [cytosol] + H2O [cytosol] + Phosphate [periplasm] => ADP [cytosol] + H+ [cytosol] + 2 Phosphate [cytosol]
   Genes: contig00001_354

28. Salmochelin S4 Fe III transport via ABC system periplasm (SALCHS4FEabcpp)
   ATP [cytosol] + H2O [cytosol] + Salmochelin-S4-Fe-III [periplasm] => ADP [cytosol] + H+ [cytosol] + Phosphate [cytosol] + Salmochelin-S4-Fe-III [cytosol]
   Genes: contig00002_201

29. Salmochelin S4 Fe III reduction Fe III unloading (SALCHS4FER1)
   FADH2 + 2 Salmochelin-S4-Fe-III => FAD + 2 Fe2+ + 4 H+ + 2 Salmochelin-S4  (cytosol)

30. Salmochelin S4 transport secretion periplasm (SALCHS4tex)
   H+ [periplasm] + Salmochelin-S4 [periplasm] => H+ [cytosol] + Salmochelin-S4 [extracellular space]

31. Sulfate transport via ABC system (periplasm) (SULabcpp), EC 3.6.3.25
   ATP [cytosol] + H2O [cytosol] + Sulfate [periplasm] => ADP [cytosol] + H+ [cytosol] + Phosphate [cytosol] + Sulfate [cytosol]
   Genes: contig00002_427 or contig00003_412

32. Thiosulfate transport via ABC system (periplasm) (TSULabcpp), EC 3.6.3.25
   ATP [cytosol] + H2O [cytosol] + Thiosulfate [periplasm] => ADP [cytosol] + H+ [cytosol] + Phosphate [cytosol] + Thiosulfate [cytosol]
   Genes: contig00003_412

33. Zinc (Zn+2) transport via ABC system (periplasm) (ZNabcpp), EC 3.6.3.5
   ATP [cytosol] + H2O [cytosol] + Zinc [periplasm] => ADP [cytosol] + H+ [cytosol] + Phosphate [cytosol] + Zinc [cytosol]
   Genes: contig00004_133 or contig00004_283